iMS837_modified (MSBIDynamics/SE7942_beta_hydroxyaspartate_GEM): Galactoglycerolipid metabolism
Organism: Synechococcus elongatus PCC 7942 = FACHB-805
14 reactions and 4 genes.
The model file names no subsystems; reactions are grouped by the subsystem or pathway that their identifiers have in BiGG, VMH, KEGG or MetaCyc, so a group may be only a fragment of its pathway.

- NADPH + Oxygen + Octadecanoyl-[acyl-carrier protein] ⇌ 52 H+ + 2 H2O + NADP+ + Oleoyl-[acyl-carrier protein] in the cytosol. Stearoyl ACP delta-9 desaturase, encoded by Synpcc7942_2561.
- H+ + NADPH + Oxygen + (9Z)-Hexadecanoyl-[acp] ⇌ 2 H2O + Hexadecenoyl-[acyl-carrier protein] + NADP+ in the cytosol. Palmitoyl ACP delta-9 desaturase, encoded by Synpcc7942_2561.
- 1,2-Diacyl-sn-glycerol(16:1(9Z)/16:0) + UDP-glucose → 1,2-Diacyl-3-O-(beta-D-glucopyranosyl)-sn-glycerol(16:1(9Z)/16:0) + H+ + UDP in the cytosol. Monoglucosyldiacylglycerol synthase(16:1(9Z)/16:0), encoded by Synpcc7942_1083.
- 1,2-Diacyl-3-O-(beta-D-glucopyranosyl)-sn-glycerol(16:1(9Z)/16:0) → 1,2-Diacyl-3-O-galactosyl-sn-glycerol(16:1(9Z)/16:0) in the cytosol. Monoglucosyldiacylglycerol epimerase(16:1(9Z)/16:0), encoded by Synpcc7942_0861.
- 1,2-Diacyl-3-O-galactosyl-sn-glycerol(16:1(9Z)/16:0) + UDP-D-galactose → Digalactosyl-diacylglycerol(16:1(9Z)/16:0) + H+ + UDP in the cytosol. UDP-galactose-dependent DGDG synthase(16:1(9Z)/16:0), encoded by Synpcc7942_0986.
- 1,2-Diacyl-sn-glycerol(16:1(9Z)/16:1(9Z)) + UDP-glucose → 1,2-Diacyl-3-O-(beta-D-glucopyranosyl)-sn-glycerol(16:1(9Z)/16:1(9Z)) + H+ + UDP in the cytosol. Monoglucosyldiacylglycerol synthase(16:1(9Z)/16:1(9Z)), encoded by Synpcc7942_1083.
- 1,2-Diacyl-3-O-(beta-D-glucopyranosyl)-sn-glycerol(16:1(9Z)/16:1(9Z)) → 1,2-Diacyl-3-O-galactosyl-sn-glycerol(16:1(9Z)/16:1(9Z)) in the cytosol. Monoglucosyldiacylglycerol epimerase(16:1(9Z)/16:1(9Z)), encoded by Synpcc7942_0861.
- 1,2-Diacyl-3-O-galactosyl-sn-glycerol(16:1(9Z)/16:1(9Z)) + UDP-D-galactose → Digalactosyl-diacylglycerol(16:1(9Z)/16:1(9Z)) + H+ + UDP in the cytosol. UDP-galactose-dependent DGDG synthase(16:1(9Z)/16:1(9Z)), encoded by Synpcc7942_0986.
- 1,2-Diacyl-sn-glycerol(18:1(9Z)/16:1(9Z)) + UDP-glucose → 1,2-Diacyl-3-O-(beta-D-glucopyranosyl)-sn-glycerol(18:1(9Z)/16:1(9Z)) + H+ + UDP in the cytosol. Monoglucosyldiacylglycerol synthase(18:1(9Z)/16:1(9Z)), encoded by Synpcc7942_1083.
- 1,2-Diacyl-3-O-(beta-D-glucopyranosyl)-sn-glycerol(18:1(9Z)/16:1(9Z)) → 1,2-Diacyl-3-O-galactosyl-sn-glycerol(18:1(9Z)/16:1(9Z)) in the cytosol. Monoglucosyldiacylglycerol epimerase(18:1(9Z)/16:1(9Z)), encoded by Synpcc7942_0861.
- 1,2-Diacyl-3-O-galactosyl-sn-glycerol(18:1(9Z)/16:1(9Z)) + UDP-D-galactose → Digalactosyl-diacylglycerol(18:1(9Z)/16:1(9Z)) + H+ + UDP in the cytosol. UDP-galactose-dependent DGDG synthase(18:1(9Z)/16:1(9Z)), encoded by Synpcc7942_0986.
- 1,2-Diacyl-sn-glycerol(18:1(9Z)/16:0) + UDP-glucose → 1,2-Diacyl-3-O-(beta-D-glucopyranosyl)-sn-glycerol(18:1(9Z)/16:0) + H+ + UDP in the cytosol. Monoglucosyldiacylglycerol synthase(18:1(9Z)/16:0), encoded by Synpcc7942_1083.
- 1,2-Diacyl-3-O-(beta-D-glucopyranosyl)-sn-glycerol(18:1(9Z)/16:0) → 1,2-Diacyl-3-O-galactosyl-sn-glycerol(18:1(9Z)/16:0) in the cytosol. Monoglucosyldiacylglycerol epimerase(18:1(9Z)/16:0), encoded by Synpcc7942_0861.
- 1,2-Diacyl-3-O-galactosyl-sn-glycerol(18:1(9Z)/16:0) + UDP-D-galactose → Digalactosyl-diacylglycerol(18:1(9Z)/16:0) + H+ + UDP in the cytosol. UDP-galactose-dependent DGDG synthase(18:1(9Z)/16:0), encoded by Synpcc7942_0986.

Genes: Synpcc7942_2561, Synpcc7942_0986, Synpcc7942_1083, Synpcc7942_0861